AGORA2 Staphylococcus haemolyticus JCSC1435: Pentose phosphate pathway
Organism: Staphylococcus haemolyticus JCSC1435
20 reactions and 19 genes.

- ATP + 2-deoxy-D-ribose => 2-deoxy-D-ribose 5-phosphate(2-) + ADP + H+ in the cytosol. Deoxyribokinase (EC 2.7.1.15), encoded by g.652.peg.370.
- 2-deoxy-D-ribose 5-phosphate(2-) <=> Acetaldehyde + Glyceraldehyde 3-phosphate in the cytosol. 2-Deoxy-D-ribose-5-phosphate acetaldehyde-lyase (EC 4.1.2.4), encoded by g.652.peg.2469.
- 2-Dehydro-3-deoxy-D-gluconate 6-phosphate <=> Glyceraldehyde 3-phosphate + Pyruvate in the cytosol. 2-dehydro-3-deoxy-D-gluconate-6-phosphate (EC 4.1.2.14), encoded by 279808.8.2599_1.peg.
- Glyceraldehyde 3-phosphate + Sedoheptulose 7-phosphate <=> D-Erythrose 4-phosphate + D-Fructose 6-phosphate in the cytosol. Transaldolase (EC 2.2.1.2), encoded by 279808.8.1128_41.peg.
- Sedoheptulose 1,7-bisphosphate <=> Dihydroxyacetone phosphate + D-Erythrose 4-phosphate in the cytosol. Sedoheptulose 1,7-bisphosphate D-glyceraldehyde-3-phosphate-lyase (EC 4.1.2.13), encoded by g.652.peg.2628 or g.652.peg.2262.
- D-Erythrose 4-phosphate + D-xylulose 5-phosphate(2-) <=> D-Fructose 6-phosphate + Glyceraldehyde 3-phosphate in the cytosol. Transketolase (EC 2.2.1.1), encoded by 279808.8.1542_42.peg.
- alpha-D-Ribose 5-phosphate + D-xylulose 5-phosphate(2-) <=> Glyceraldehyde 3-phosphate + Sedoheptulose 7-phosphate in the cytosol. Transketolase (EC 2.2.1.1), encoded by 279808.8.1542_42.peg.
- ATP + Sedoheptulose 7-phosphate => ADP + H+ + Sedoheptulose 1,7-bisphosphate in the cytosol. ATPSedoheptulose 7-phosphate 1-phosphotransferase (EC 2.7.1.11), encoded by g.652.peg.611 or g.652.peg.1590.
- 2-Deoxy-D-ribose 1-phosphate <=> 2-deoxy-D-ribose 5-phosphate(2-) in the cytosol. 2-Deoxy-D-Ribose 1-Phosphate 1, 5-Phosphomutase Ec:5.4.2.7, encoded by g.652.peg.2421.
- D-Glucose 6-phosphate + NADP+ => 6-phospho-D-glucono-1,5-lactone + H+ + NADPH in the cytosol. glucose 6-phosphate dehydrogenase, encoded by 279808.3.peg.1899.
- 6-phospho-D-glucono-1,5-lactone + H2O => 6-Phospho-D-gluconate + H+ in the cytosol. 6-Phosphogluconolactonase (EC 3.1.1.31), encoded by 279808.8.1018_32.peg.
- 6-Phospho-D-gluconate + NADP+ => CO2 + NADPH + D-ribulose 5-phosphate(2-) in the cytosol. Phosphogluconate Dehydrogenase (EC 1.1.1.351, 1.1.1.44), encoded by 279808.8.1386_18.peg.
- D-ribulose 5-phosphate(2-) <=> D-xylulose 5-phosphate(2-) in the cytosol. Ribulose 5-Phosphate 3-Epimerase (EC 5.1.3.1), encoded by g.652.peg.422.
- ATP + D-gluconate => 6-Phospho-D-gluconate + ADP + H+ in the cytosol. gluconokinase (EC 2.7.1.12), encoded by g.652.peg.2602 or g.652.peg.2602.
- alpha-D-Ribose 1-phosphate <=> alpha-D-Ribose 5-phosphate in the cytosol. Phosphopentomutase (EC 5.4.2.-, 5.4.2.2, 5.4.2.7), encoded by g.652.peg.2421.
- ATP + alpha-D-Ribose 5-phosphate <=> AMP + H+ + 5-Phospho-alpha-D-ribose 1-diphosphate in the cytosol. Phosphoribosylpyrophosphate Synthetase (EC 2.7.6.1), encoded by g.652.peg.1719.
- ATP + D-ribose => ADP + H+ + alpha-D-Ribose 5-phosphate in the cytosol. Ribokinase (EC 2.7.1.15), encoded by g.652.peg.370.
- ATP + D-ribulose => ADP + H+ + D-ribulose 5-phosphate(2-) in the cytosol. D-Ribulokinase (EC 2.7.1.47), encoded by g.652.peg.1796 or g.652.peg.2288.
- ATP + L-Ribulose => ADP + H+ + L-Ribulose 5-phosphate in the cytosol. L-ribulokinase (L-ribulose) (EC 2.7.1.16), encoded by g.652.peg.1796.
- ATP + D-xylulose => ADP + H+ + D-xylulose 5-phosphate(2-) in the cytosol. Xylulokinase (EC 2.7.1.17), encoded by g.652.peg.2480.